Model Exported from COBRA Toolbox (emilpaulitz/PCM): Reactions with no subsystem (part 3 of 3)
Organism: an organism or community that the file does not name
711 reactions and 472 genes.

- prot_pool -> prot_G00519 in the chloroplast. usage_prot_G00519, encoded by ATJea_2G42750.
- prot_pool -> prot_G00520 in the chloroplast. usage_prot_G00520, encoded by ATJea_2G45780.
- prot_pool -> prot_G00529 in the chloroplast. usage_prot_G00529, encoded by ATJea_2G19800.
- prot_pool -> prot_G00536 in the chloroplast. usage_prot_G00536, encoded by ATJea_2G16100.
- prot_pool -> prot_G00540 in the chloroplast. usage_prot_G00540, encoded by ATJea_2G21950.
- prot_pool -> prot_G00543 in the chloroplast. usage_prot_G00543, encoded by ATJea_2G13800.
- prot_pool -> prot_G00545 in the chloroplast. usage_prot_G00545, encoded by ATJea_2G37000.
- prot_pool -> prot_G00547 in the chloroplast. usage_prot_G00547, encoded by ATJea_2G33660.
- prot_pool -> prot_G00548 in the chloroplast. usage_prot_G00548, encoded by ATJea_2G30230.
- prot_pool -> prot_G00550 in the chloroplast. usage_prot_G00550, encoded by ATJea_2G20070.
- prot_pool -> prot_G00558 in the chloroplast. usage_prot_G00558, encoded by ATJea_2G13650.
- prot_pool -> prot_G00566 in the chloroplast. usage_prot_G00566, encoded by ATJea_2G10100.
- prot_pool -> prot_G00567 in the chloroplast. usage_prot_G00567, encoded by ATJea_2G44310.
- prot_pool -> prot_G00568 in the chloroplast. usage_prot_G00568, encoded by ATJea_2G28770.
- prot_pool -> prot_G00571 in the chloroplast. usage_prot_G00571, encoded by ATJea_2G34090.
- prot_pool -> prot_G00573 in the chloroplast. usage_prot_G00573, encoded by ATJea_2G28830.
- prot_pool -> prot_G00576 in the chloroplast. usage_prot_G00576, encoded by ATJea_2G21170.
- prot_pool -> prot_G00578 in the chloroplast. usage_prot_G00578, encoded by ATJea_2G40170.
- prot_pool -> prot_G00582 in the chloroplast. usage_prot_G00582, encoded by ATJea_2G36440.
- prot_pool -> prot_G00584 in the chloroplast. usage_prot_G00584, encoded by ATJea_2G25850.
- prot_pool -> prot_G00587 in the chloroplast. usage_prot_G00587, encoded by ATJea_2G28100.
- prot_pool -> prot_G00590 in the chloroplast. usage_prot_G00590, encoded by ATJea_2G42130.
- prot_pool -> prot_G00592 in the chloroplast. usage_prot_G00592, encoded by ATJea_2G21000.
- prot_pool -> prot_G00594 in the chloroplast. usage_prot_G00594, encoded by ATJea_2G28020.
- prot_pool -> prot_G00597 in the chloroplast. usage_prot_G00597, encoded by ATJea_2G17300.
- prot_pool -> prot_G00598 in the chloroplast. usage_prot_G00598, encoded by ATJea_2G39430.
- prot_pool -> prot_G00601 in the chloroplast. usage_prot_G00601, encoded by ATJea_2G42710.
- prot_pool -> prot_G00610 in the chloroplast. usage_prot_G00610, encoded by ATJea_2G29300.
- prot_pool -> prot_G00618 in the chloroplast. usage_prot_G00618, encoded by ATJea_2G25970.
- prot_pool -> prot_G00619 in the chloroplast. usage_prot_G00619, encoded by ATJea_2G24450.
- prot_pool -> prot_G00620 in the chloroplast. usage_prot_G00620, encoded by ATJea_2G21410.
- prot_pool -> prot_G00622 in the chloroplast. usage_prot_G00622, encoded by ATJea_2G11410.
- prot_pool -> prot_G00632 in the chloroplast. usage_prot_G00632, encoded by ATJea_2G43060.
- prot_pool -> prot_G00635 in the chloroplast. usage_prot_G00635, encoded by ATJea_2G44300.
- prot_pool -> prot_G00640 in the chloroplast. usage_prot_G00640, encoded by ATJea_2G25220.
- prot_pool -> prot_G00643 in the chloroplast. usage_prot_G00643, encoded by ATJea_2G13940.
- prot_pool -> prot_G00652 in the chloroplast. usage_prot_G00652, encoded by ATJea_2G18700.
- prot_pool -> prot_G00657 in the chloroplast. usage_prot_G00657, encoded by ATJea_2G43540.
- prot_pool -> prot_G00660 in the chloroplast. usage_prot_G00660, encoded by ATJea_3G48410.
- prot_pool -> prot_G00663 in the chloroplast. usage_prot_G00663, encoded by ATJea_3G44230.
- prot_pool -> prot_G00666 in the chloroplast. usage_prot_G00666, encoded by ATJea_3G23640.
- prot_pool -> prot_G00667 in the chloroplast. usage_prot_G00667, encoded by ATJea_3G38050.
- prot_pool -> prot_G00669 in the chloroplast. usage_prot_G00669, encoded by ATJea_3G41170.
- prot_pool -> prot_G00673 in the chloroplast. usage_prot_G00673, encoded by ATJea_3G51490.
- prot_pool -> prot_G00677 in the chloroplast. usage_prot_G00677, encoded by ATJea_3G43800.
- prot_pool -> prot_G00679 in the chloroplast. usage_prot_G00679, encoded by ATJea_3G25290.
- prot_pool -> prot_G00680 in the chloroplast. usage_prot_G00680, encoded by ATJea_3G49520.
- prot_pool -> prot_G00684 in the chloroplast. usage_prot_G00684, encoded by ATJea_3G10540.
- prot_pool -> prot_G00686 in the chloroplast. usage_prot_G00686, encoded by ATJea_3G30320.
- prot_pool -> prot_G00689 in the chloroplast. usage_prot_G00689, encoded by ATJea_3G23100.
- prot_pool -> prot_G00690 in the chloroplast. usage_prot_G00690, encoded by ATJea_3G10130.
- prot_pool -> prot_G00692 in the chloroplast. usage_prot_G00692, encoded by ATJea_3G54200.
- prot_pool -> prot_G00693 in the chloroplast. usage_prot_G00693, encoded by ATJea_3G31620.
- prot_pool -> prot_G00696 in the chloroplast. usage_prot_G00696, encoded by ATJea_3G50460.
- prot_pool -> prot_G00700 in the chloroplast. usage_prot_G00700, encoded by ATJea_3G18000.
- prot_pool -> prot_G00702 in the chloroplast. usage_prot_G00702, encoded by ATJea_3G36750.
- prot_pool -> prot_G00704 in the chloroplast. usage_prot_G00704, encoded by ATJea_3G34760.
- prot_pool -> prot_G00707 in the chloroplast. usage_prot_G00707, encoded by ATJea_3G23550.
- prot_pool -> prot_G00709 in the chloroplast. usage_prot_G00709, encoded by ATJea_3G26120.
- prot_pool -> prot_G00710 in the chloroplast. usage_prot_G00710, encoded by ATJea_3G23490.
- prot_pool -> prot_G00711 in the chloroplast. usage_prot_G00711, encoded by ATJea_3G52860.
- prot_pool -> prot_G00712 in the chloroplast. usage_prot_G00712, encoded by ATJea_3G11080.
- prot_pool -> prot_G00717 in the chloroplast. usage_prot_G00717, encoded by ATJea_3G43190.
- prot_pool -> prot_G00719 in the chloroplast. usage_prot_G00719, encoded by ATJea_3G49380.
- prot_pool -> prot_G00724 in the chloroplast. usage_prot_G00724, encoded by ATJea_3G21640.
- prot_pool -> prot_G00726 in the chloroplast. usage_prot_G00726, encoded by ATJea_3G34190.
- prot_pool -> prot_G00728 in the chloroplast. usage_prot_G00728, encoded by ATJea_3G28700.
- prot_pool -> prot_G00733 in the chloroplast. usage_prot_G00733, encoded by ATJea_3G55500.
- prot_pool -> prot_G00737 in the chloroplast. usage_prot_G00737, encoded by ATJea_3G12730.
- prot_pool -> prot_G00738 in the chloroplast. usage_prot_G00738, encoded by ATJea_3G35650.
- prot_pool -> prot_G00741 in the chloroplast. usage_prot_G00741, encoded by ATJea_3G15580.
- prot_pool -> prot_G00743 in the chloroplast. usage_prot_G00743, encoded by ATJea_3G47300.
- prot_pool -> prot_G00750 in the chloroplast. usage_prot_G00750, encoded by ATJea_3G50490.
- prot_pool -> prot_G00753 in the chloroplast. usage_prot_G00753, encoded by ATJea_3G30270.
- prot_pool -> prot_G00754 in the chloroplast. usage_prot_G00754, encoded by ATJea_3G57050.
- prot_pool -> prot_G00757 in the chloroplast. usage_prot_G00757, encoded by ATJea_3G18870.
- prot_pool -> prot_G00762 in the chloroplast. usage_prot_G00762, encoded by ATJea_3G44530.
- prot_pool -> prot_G00773 in the chloroplast. usage_prot_G00773, encoded by ATJea_3G34770.
- prot_pool -> prot_G00776 in the chloroplast. usage_prot_G00776, encoded by ATJea_3G45270.
- prot_pool -> prot_G00777 in the chloroplast. usage_prot_G00777, encoded by ATJea_3G11700.
- prot_pool -> prot_G00778 in the chloroplast. usage_prot_G00778, encoded by ATJea_3G50090.
- prot_pool -> prot_G00782 in the chloroplast. usage_prot_G00782, encoded by ATJea_3G38980.
- prot_pool -> prot_G00786 in the chloroplast. usage_prot_G00786, encoded by ATJea_3G11860.
- prot_pool -> prot_G00788 in the chloroplast. usage_prot_G00788, encoded by ATJea_3G32150.
- prot_pool -> prot_G00789 in the chloroplast. usage_prot_G00789, encoded by ATJea_3G38270.
- prot_pool -> prot_G00791 in the chloroplast. usage_prot_G00791, encoded by ATJea_3G55750.
- prot_pool -> prot_G00792 in the chloroplast. usage_prot_G00792, encoded by ATJea_3G20810.
- prot_pool -> prot_G00797 in the chloroplast. usage_prot_G00797, encoded by ATJea_3G50070.
- prot_pool -> prot_G00802 in the chloroplast. usage_prot_G00802, encoded by ATJea_3G40950.
- prot_pool -> prot_G00808 in the chloroplast. usage_prot_G00808, encoded by ATJea_3G19950.
- prot_pool -> prot_G00814 in the chloroplast. usage_prot_G00814, encoded by ATJea_3G33110.
- prot_pool -> prot_G00817 in the chloroplast. usage_prot_G00817, encoded by ATJea_3G58440.
- prot_pool -> prot_G00819 in the chloroplast. usage_prot_G00819, encoded by ATJea_3G34840.
- prot_pool -> prot_G00821 in the chloroplast. usage_prot_G00821, encoded by ATJea_3G25000.
- prot_pool -> prot_G00825 in the chloroplast. usage_prot_G00825, encoded by ATJea_3G30710.
- prot_pool -> prot_G00826 in the chloroplast. usage_prot_G00826, encoded by ATJea_3G51260.
- prot_pool -> prot_G00829 in the chloroplast. usage_prot_G00829, encoded by ATJea_3G10500.
- prot_pool -> prot_G00830 in the chloroplast. usage_prot_G00830, encoded by ATJea_3G24020.
- prot_pool -> prot_G00835 in the chloroplast. usage_prot_G00835, encoded by ATJea_3G32070.
- prot_pool -> prot_G00838 in the chloroplast. usage_prot_G00838, encoded by ATJea_3G49080.
- prot_pool -> prot_G00839 in the chloroplast. usage_prot_G00839, encoded by ATJea_3G20040.
- prot_pool -> prot_G00841 in the chloroplast. usage_prot_G00841, encoded by ATJea_3G44400.
- prot_pool -> prot_G00849 in the chloroplast. usage_prot_G00849, encoded by ATJea_3G52270.
- prot_pool -> prot_G00851 in the chloroplast. usage_prot_G00851, encoded by ATJea_3G43270.
- prot_pool -> prot_G00860 in the chloroplast. usage_prot_G00860, encoded by ATJea_3G27000.
- prot_pool -> prot_G00861 in the chloroplast. usage_prot_G00861, encoded by ATJea_3G52040.
- prot_pool -> prot_G00865 in the chloroplast. usage_prot_G00865, encoded by ATJea_3G29540.
- prot_pool -> prot_G00866 in the chloroplast. usage_prot_G00866, encoded by ATJea_3G48590.
- prot_pool -> prot_G00874 in the chloroplast. usage_prot_G00874, encoded by ATJea_3G16920.
- prot_pool -> prot_G00880 in the chloroplast. usage_prot_G00880, encoded by ATJea_3G52910.
- prot_pool -> prot_G00885 in the chloroplast. usage_prot_G00885, encoded by ATJea_3G10560.
- prot_pool -> prot_G00886 in the chloroplast. usage_prot_G00886, encoded by ATJea_3G55870.
- prot_pool -> prot_G00891 in the chloroplast. usage_prot_G00891, encoded by ATJea_3G54060.
- prot_pool -> prot_G00895 in the chloroplast. usage_prot_G00895, encoded by ATJea_3G10200.
- prot_pool -> prot_G00896 in the chloroplast. usage_prot_G00896, encoded by ATJea_3G20850.
- prot_pool -> prot_G00898 in the chloroplast. usage_prot_G00898, encoded by ATJea_3G34750.
- prot_pool -> prot_G00899 in the chloroplast. usage_prot_G00899, encoded by ATJea_3G53840.
- prot_pool -> prot_G00902 in the chloroplast. usage_prot_G00902, encoded by ATJea_3G11680.
- prot_pool -> prot_G00906 in the chloroplast. usage_prot_G00906, encoded by ATJea_3G33090.
- prot_pool -> prot_G00913 in the chloroplast. usage_prot_G00913, encoded by ATJea_3G23610.
- prot_pool -> prot_G00915 in the chloroplast. usage_prot_G00915, encoded by ATJea_3G50850.
- prot_pool -> prot_G00923 in the chloroplast. usage_prot_G00923, encoded by ATJea_3G46360.
- prot_pool -> prot_G00925 in the chloroplast. usage_prot_G00925, encoded by ATJea_3G52590.
- prot_pool -> prot_G00929 in the chloroplast. usage_prot_G00929, encoded by ATJea_3G25410.
- prot_pool -> prot_G00932 in the chloroplast. usage_prot_G00932, encoded by ATJea_3G13920.
- prot_pool -> prot_G00933 in the chloroplast. usage_prot_G00933, encoded by ATJea_3G27890.
- prot_pool -> prot_G00934 in the chloroplast. usage_prot_G00934, encoded by ATJea_3G11690.
- prot_pool -> prot_G00942 in the chloroplast. usage_prot_G00942, encoded by ATJea_3G51440.
- prot_pool -> prot_G00944 in the chloroplast. usage_prot_G00944, encoded by ATJea_3G55020.
- prot_pool -> prot_G00948 in the chloroplast. usage_prot_G00948, encoded by ATJea_3G29770.
- prot_pool -> prot_G00950 in the chloroplast. usage_prot_G00950, encoded by ATJea_3G35840.
- prot_pool -> prot_G00957 in the chloroplast. usage_prot_G00957, encoded by ATJea_3G11740.
- prot_pool -> prot_G00962 in the chloroplast. usage_prot_G00962, encoded by ATJea_4G38860.
- prot_pool -> prot_G00967 in the chloroplast. usage_prot_G00967, encoded by ATJea_4G33780.
- prot_pool -> prot_G00974 in the chloroplast. usage_prot_G00974, encoded by ATJea_4G34320.
- prot_pool -> prot_G00976 in the chloroplast. usage_prot_G00976, encoded by ATJea_4G28850.
- prot_pool -> prot_G00981 in the chloroplast. usage_prot_G00981, encoded by ATJea_4G43320.
- prot_pool -> prot_G00982 in the chloroplast. usage_prot_G00982, encoded by ATJea_4G10570.
- prot_pool -> prot_G00983 in the chloroplast. usage_prot_G00983, encoded by ATJea_4G12960.
- prot_pool -> prot_G00987 in the chloroplast. usage_prot_G00987, encoded by ATJea_4G24460.
- prot_pool -> prot_G00994 in the chloroplast. usage_prot_G00994, encoded by ATJea_4G40620.
- prot_pool -> prot_G00995 in the chloroplast. usage_prot_G00995, encoded by ATJea_4G32540.
- prot_pool -> prot_G01004 in the chloroplast. usage_prot_G01004, encoded by ATJea_4G26750.
- prot_pool -> prot_G01008 in the chloroplast. usage_prot_G01008, encoded by ATJea_4G31890.
- prot_pool -> prot_G01020 in the chloroplast. usage_prot_G01020, encoded by ATJea_4G10690.
- prot_pool -> prot_G01022 in the chloroplast. usage_prot_G01022, encoded by ATJea_4G22670.
- prot_pool -> prot_G01023 in the chloroplast. usage_prot_G01023, encoded by ATJea_4G29130.
- prot_pool -> prot_G01035 in the chloroplast. usage_prot_G01035, encoded by ATJea_4G42590.
- prot_pool -> prot_G01042 in the chloroplast. usage_prot_G01042, encoded by ATJea_4G29950.
- prot_pool -> prot_G01043 in the chloroplast. usage_prot_G01043, encoded by ATJea_4G12970.
- prot_pool -> prot_G01044 in the chloroplast. usage_prot_G01044, encoded by ATJea_4G37850.
- prot_pool -> prot_G01045 in the chloroplast. usage_prot_G01045, encoded by ATJea_4G21580.
- prot_pool -> prot_G01046 in the chloroplast. usage_prot_G01046, encoded by ATJea_4G39960.
- prot_pool -> prot_G01050 in the chloroplast. usage_prot_G01050, encoded by ATJea_4G35750.
- prot_pool -> prot_G01054 in the chloroplast. usage_prot_G01054, encoded by ATJea_4G39450.
- prot_pool -> prot_G01067 in the chloroplast. usage_prot_G01067, encoded by ATJea_4G38720.
- prot_pool -> prot_G01076 in the chloroplast. usage_prot_G01076, encoded by ATJea_4G45350.
- prot_pool -> prot_G01077 in the chloroplast. usage_prot_G01077, encoded by ATJea_4G36790.
- prot_pool -> prot_G01085 in the chloroplast. usage_prot_G01085, encoded by ATJea_4G14080.
- prot_pool -> prot_G01086 in the chloroplast. usage_prot_G01086, encoded by ATJea_4G20270.
- prot_pool -> prot_G01089 in the chloroplast. usage_prot_G01089, encoded by ATJea_4G23310.
- prot_pool -> prot_G01092 in the chloroplast. usage_prot_G01092, encoded by ATJea_4G46580.
- prot_pool -> prot_G01093 in the chloroplast. usage_prot_G01093, encoded by ATJea_4G33900.
- prot_pool -> prot_G01102 in the chloroplast. usage_prot_G01102, encoded by ATJea_4G13400.
- prot_pool -> prot_G01106 in the chloroplast. usage_prot_G01106, encoded by ATJea_4G36740.
- prot_pool -> prot_G01116 in the chloroplast. usage_prot_G01116, encoded by ATJea_4G26350.
- prot_pool -> prot_G01119 in the chloroplast. usage_prot_G01119, encoded by ATJea_4G44570.
- prot_pool -> prot_G01121 in the chloroplast. usage_prot_G01121, encoded by ATJea_4G37800.
- prot_pool -> prot_G01122 in the chloroplast. usage_prot_G01122, encoded by ATJea_4G28070.
- prot_pool -> prot_G01126 in the chloroplast. usage_prot_G01126, encoded by ATJea_4G18550.
- prot_pool -> prot_G01128 in the chloroplast. usage_prot_G01128, encoded by ATJea_4G25660.
- prot_pool -> prot_G01129 in the chloroplast. usage_prot_G01129, encoded by ATJea_4G43720.
- prot_pool -> prot_G01131 in the chloroplast. usage_prot_G01131, encoded by ATJea_4G27530.
- prot_pool -> prot_G01136 in the chloroplast. usage_prot_G01136, encoded by ATJea_4G39700.
- prot_pool -> prot_G01140 in the chloroplast. usage_prot_G01140, encoded by ATJea_4G15960.
- prot_pool -> prot_G01144 in the chloroplast. usage_prot_G01144, encoded by ATJea_4G31660.
- prot_pool -> prot_G01149 in the chloroplast. usage_prot_G01149, encoded by ATJea_4G41350.
- prot_pool -> prot_G01153 in the chloroplast. usage_prot_G01153, encoded by ATJea_4G31440.
- prot_pool -> prot_G01154 in the chloroplast. usage_prot_G01154, encoded by ATJea_4G27740.
- prot_pool -> prot_G01155 in the chloroplast. usage_prot_G01155, encoded by ATJea_4G45750.
- prot_pool -> prot_G01157 in the chloroplast. usage_prot_G01157, encoded by ATJea_4G25610.
- prot_pool -> prot_G01159 in the chloroplast. usage_prot_G01159, encoded by ATJea_4G21070.
- prot_pool -> prot_G01160 in the chloroplast. usage_prot_G01160, encoded by ATJea_4G21880.
- prot_pool -> prot_G01162 in the chloroplast. usage_prot_G01162, encoded by ATJea_4G18950.
- prot_pool -> prot_G01163 in the chloroplast. usage_prot_G01163, encoded by ATJea_4G40430.
- prot_pool -> prot_G01164 in the chloroplast. usage_prot_G01164, encoded by ATJea_4G25500.
- prot_pool -> prot_G01167 in the chloroplast. usage_prot_G01167, encoded by ATJea_4G13480.
- prot_pool -> prot_G01169 in the chloroplast. usage_prot_G01169, encoded by ATJea_4G19670.
- prot_pool -> prot_G01170 in the chloroplast. usage_prot_G01170, encoded by ATJea_4G41180.
- prot_pool -> prot_G01179 in the chloroplast. usage_prot_G01179, encoded by ATJea_4G33980.
- prot_pool -> prot_G01182 in the chloroplast. usage_prot_G01182, encoded by ATJea_4G41760.
- prot_pool -> prot_G01188 in the chloroplast. usage_prot_G01188, encoded by ATJea_4G14660.
- prot_pool -> prot_G01189 in the chloroplast. usage_prot_G01189, encoded by ATJea_4G45850.
- prot_pool -> prot_G01190 in the chloroplast. usage_prot_G01190, encoded by ATJea_4G39730.
- prot_pool -> prot_G01195 in the chloroplast. usage_prot_G01195, encoded by ATJea_4G37480.
- prot_pool -> prot_G01197 in the chloroplast. usage_prot_G01197, encoded by ATJea_4G37810.
- prot_pool -> prot_G01198 in the chloroplast. usage_prot_G01198, encoded by ATJea_4G46880.
- prot_pool -> prot_G01199 in the chloroplast. usage_prot_G01199, encoded by ATJea_4G11790.
- prot_pool -> prot_G01211 in the chloroplast. usage_prot_G01211, encoded by ATJea_4G44840.
- prot_pool -> prot_G01213 in the chloroplast. usage_prot_G01213, encoded by ATJea_4G31930.
- prot_pool -> prot_G01216 in the chloroplast. usage_prot_G01216, encoded by ATJea_5G52440.
- prot_pool -> prot_G01229 in the chloroplast. usage_prot_G01229, encoded by ATJea_5G65780.
- prot_pool -> prot_G01231 in the chloroplast. usage_prot_G01231, encoded by ATJea_5G21320.
- prot_pool -> prot_G01235 in the chloroplast. usage_prot_G01235, encoded by ATJea_5G24020.
- prot_pool -> prot_G01239 in the chloroplast. usage_prot_G01239, encoded by ATJea_5G53050.
- prot_pool -> prot_G01246 in the chloroplast. usage_prot_G01246, encoded by ATJea_5G35580.
- prot_pool -> prot_G01251 in the chloroplast. usage_prot_G01251, encoded by ATJea_5G55760.
- prot_pool -> prot_G01255 in the chloroplast. usage_prot_G01255, encoded by ATJea_5G61500.
- prot_pool -> prot_G01259 in the chloroplast. usage_prot_G01259, encoded by ATJea_5G56620.
- prot_pool -> prot_G01265 in the chloroplast. usage_prot_G01265, encoded by ATJea_5G23370.
- prot_pool -> prot_G01266 in the chloroplast. usage_prot_G01266, encoded by ATJea_5G57000.
- prot_pool -> prot_G01268 in the chloroplast. usage_prot_G01268, encoded by ATJea_5G24030.
- prot_pool -> prot_G01269 in the chloroplast. usage_prot_G01269, encoded by ATJea_5G12500.
- prot_pool -> prot_G01271 in the chloroplast. usage_prot_G01271, encoded by ATJea_5G21200.
- prot_pool -> prot_G01272 in the chloroplast. usage_prot_G01272, encoded by ATJea_5G14480.
- prot_pool -> prot_G01278 in the chloroplast. usage_prot_G01278, encoded by ATJea_5G56580.
- prot_pool -> prot_G01281 in the chloroplast. usage_prot_G01281, encoded by ATJea_5G35740.
- prot_pool -> prot_G01284 in the chloroplast. usage_prot_G01284, encoded by ATJea_5G49860.
- prot_pool -> prot_G01287 in the chloroplast. usage_prot_G01287, encoded by ATJea_5G31090.
- prot_pool -> prot_G01289 in the chloroplast. usage_prot_G01289, encoded by ATJea_5G53620.
- prot_pool -> prot_G01290 in the chloroplast. usage_prot_G01290, encoded by ATJea_5G26370.
- prot_pool -> prot_G01292 in the chloroplast. usage_prot_G01292, encoded by ATJea_5G10590.
- prot_pool -> prot_G01293 in the chloroplast. usage_prot_G01293, encoded by ATJea_5G41960.
- prot_pool -> prot_G01294 in the chloroplast. usage_prot_G01294, encoded by ATJea_5G22660.
- prot_pool -> prot_G01296 in the chloroplast. usage_prot_G01296, encoded by ATJea_5G51440.
- prot_pool -> prot_G01304 in the chloroplast. usage_prot_G01304, encoded by ATJea_5G63570.
- prot_pool -> prot_G01308 in the chloroplast. usage_prot_G01308, encoded by ATJea_5G24170.
- prot_pool -> prot_G01311 in the chloroplast. usage_prot_G01311, encoded by ATJea_5G36120.
- prot_pool -> prot_G01313 in the chloroplast. usage_prot_G01313, encoded by ATJea_5G52320.
- prot_pool -> prot_G01315 in the chloroplast. usage_prot_G01315, encoded by ATJea_5G31220.
- prot_pool -> prot_G01317 in the chloroplast. usage_prot_G01317, encoded by ATJea_5G50700.
- prot_pool -> prot_G01323 in the chloroplast. usage_prot_G01323, encoded by ATJea_5G14850.
- prot_pool -> prot_G01325 in the chloroplast. usage_prot_G01325, encoded by ATJea_5G21030.
- prot_pool -> prot_G01327 in the chloroplast. usage_prot_G01327, encoded by ATJea_5G62240.
- prot_pool -> prot_G01330 in the chloroplast. usage_prot_G01330, encoded by ATJea_5G19300.
- prot_pool -> prot_G01333 in the chloroplast. usage_prot_G01333, encoded by ATJea_5G60350.
- prot_pool -> prot_G01334 in the chloroplast. usage_prot_G01334, encoded by ATJea_5G13080.
- prot_pool -> prot_G01335 in the chloroplast. usage_prot_G01335, encoded by ATJea_5G25690.
- prot_pool -> prot_G01337 in the chloroplast. usage_prot_G01337, encoded by ATJea_5G51780.
- prot_pool -> prot_G01356 in the chloroplast. usage_prot_G01356, encoded by ATJea_5G43120.
- prot_pool -> prot_G01359 in the chloroplast. usage_prot_G01359, encoded by ATJea_5G49050.
- prot_pool -> prot_G01362 in the chloroplast. usage_prot_G01362, encoded by ATJea_5G62710.
- prot_pool -> prot_G01374 in the chloroplast. usage_prot_G01374, encoded by ATJea_5G49270.
- prot_pool -> prot_G01378 in the chloroplast. usage_prot_G01378, encoded by ATJea_5G24970.
- prot_pool -> prot_G01380 in the chloroplast. usage_prot_G01380, encoded by ATJea_5G48180.
- prot_pool -> prot_G01392 in the chloroplast. usage_prot_G01392, encoded by ATJea_5G36690.
- prot_pool -> prot_G01393 in the chloroplast. usage_prot_G01393, encoded by ATJea_5G29600.
- prot_pool -> prot_G01397 in the chloroplast. usage_prot_G01397, encoded by ATJea_5G22550.
- prot_pool -> prot_G01403 in the chloroplast. usage_prot_G01403, encoded by ATJea_5G24480.
- prot_pool -> prot_G01409 in the chloroplast. usage_prot_G01409, encoded by ATJea_5G50040.
- prot_pool -> prot_G01412 in the chloroplast. usage_prot_G01412, encoded by ATJea_5G14470.
- prot_pool -> prot_G01417 in the chloroplast. usage_prot_G01417, encoded by ATJea_5G45550.
- prot_pool -> prot_G01420 in the chloroplast. usage_prot_G01420, encoded by ATJea_5G10220.
- prot_pool -> prot_G01423 in the chloroplast. usage_prot_G01423, encoded by ATJea_5G47420.
- prot_pool -> prot_G01425 in the chloroplast. usage_prot_G01425, encoded by ATJea_5G21530.
- prot_pool -> prot_G01429 in the chloroplast. usage_prot_G01429, encoded by ATJea_5G26910.
- prot_pool -> prot_G01440 in the chloroplast. usage_prot_G01440, encoded by ATJea_5G62970.
- prot_pool -> prot_G01443 in the chloroplast. usage_prot_G01443, encoded by ATJea_5G32760.
- prot_pool -> prot_G01445 in the chloroplast. usage_prot_G01445, encoded by ATJea_5G18590.
- prot_pool -> prot_G01450 in the chloroplast. usage_prot_G01450, encoded by ATJea_5G17080.
- prot_pool -> prot_G01454 in the chloroplast. usage_prot_G01454, encoded by ATJea_5G65190.
- prot_pool -> prot_G01456 in the chloroplast. usage_prot_G01456, encoded by ATJea_5G41590.
- prot_pool -> prot_G01459 in the chloroplast. usage_prot_G01459, encoded by ATJea_5G57070.
- prot_pool -> prot_G01462 in the chloroplast. usage_prot_G01462, encoded by ATJea_5G29820.
- prot_pool -> prot_G01463 in the chloroplast. usage_prot_G01463, encoded by ATJea_5G51360.
- prot_pool -> prot_G01465 in the chloroplast. usage_prot_G01465, encoded by ATJea_5G33830.
- prot_pool -> prot_G01466 in the chloroplast. usage_prot_G01466, encoded by ATJea_5G21040.
- prot_pool -> prot_G01479 in the chloroplast. usage_prot_G01479, encoded by ATJea_5G29830.
- prot_pool -> prot_G01481 in the chloroplast. usage_prot_G01481, encoded by ATJea_5G23290.
- prot_pool -> prot_G01482 in the chloroplast. usage_prot_G01482, encoded by ATJea_5G64890.
- prot_pool -> prot_G01492 in the chloroplast. usage_prot_G01492, encoded by ATJea_5G38140.
- prot_pool -> prot_G01494 in the chloroplast. usage_prot_G01494, encoded by ATJea_5G44990.
- prot_pool -> prot_G01495 in the chloroplast. usage_prot_G01495, encoded by ATJea_5G62020.
- prot_pool -> prot_G01498 in the chloroplast. usage_prot_G01498, encoded by ATJea_5G28540.
- prot_pool -> prot_G01507 in the chloroplast. usage_prot_G01507, encoded by ATJea_5G65310.
- prot_pool -> prot_G01512 in the chloroplast. usage_prot_G01512, encoded by ATJea_5G20340.
- prot_pool -> prot_G01517 in the chloroplast. usage_prot_G01517, encoded by ATJea_5G29440.
- prot_pool -> prot_G01518 in the chloroplast. usage_prot_G01518, encoded by ATJea_5G18060.
- prot_pool -> prot_G01521 in the chloroplast. usage_prot_G01521, encoded by ATJea_5G13480.
- prot_pool -> prot_G01522 in the chloroplast. usage_prot_G01522, encoded by ATJea_5G20180.
- prot_pool -> prot_G01523 in the chloroplast. usage_prot_G01523, encoded by ATJea_5G13770.
- prot_pool -> prot_G01524 in the chloroplast. usage_prot_G01524, encoded by ATJea_5G35650.
- prot_pool -> prot_G01525 in the chloroplast. usage_prot_G01525, encoded by ATJea_5G24210.
- prot_pool -> prot_G01526 in the chloroplast. usage_prot_G01526, encoded by ATJea_5G60170.
- prot_pool -> prot_G01532 in the chloroplast. usage_prot_G01532, encoded by ATJea_5G43090.
- prot_pool -> prot_G01540 in the chloroplast. usage_prot_G01540, encoded by ATJea_5G29450.
- prot_pool -> prot_G01542 in the chloroplast. usage_prot_G01542, encoded by ATJea_5G17570.
- prot_pool -> prot_G01549 in the chloroplast. usage_prot_G01549, encoded by ATJea_5G64960.
- prot_pool -> prot_G01557 in the chloroplast. usage_prot_G01557, encoded by ATJea_5G29330.
- prot_pool -> prot_G01561 in the chloroplast. usage_prot_G01561, encoded by ATJea_5G38150.
- prot_pool -> prot_G01569 in the chloroplast. usage_prot_G01569, encoded by ATJea_5G35950.
- prot_pool -> prot_G01578 in the chloroplast. usage_prot_G01578, encoded by ATJea_5G45230.
- prot_pool -> prot_O03042 in the chloroplast. usage_prot_O03042, encoded by AtCg00490.
- prot_pool -> prot_O23553 in the chloroplast. usage_prot_O23553, encoded by At4g17090.
- prot_pool -> prot_P25853 in the chloroplast. usage_prot_P25853, encoded by At4g15210.
- prot_pool -> prot_P32068 in the chloroplast. usage_prot_P32068, encoded by At5g05730.
- prot_pool -> prot_P55230 in the chloroplast. usage_prot_P55230, encoded by At1g27680.
- prot_pool -> prot_P56761 in the chloroplast. usage_prot_P56761, encoded by AtCg00270.
- prot_pool -> prot_P56765 in the chloroplast. usage_prot_P56765, encoded by AtCg00500.
- prot_pool -> prot_P56766 in the chloroplast. usage_prot_P56766, encoded by AtCg00350.
- prot_pool -> prot_P56767 in the chloroplast. usage_prot_P56767, encoded by AtCg00340.
- prot_pool -> prot_P56768 in the chloroplast. usage_prot_P56768, encoded by AtCg00510.
- prot_pool -> prot_P56769 in the chloroplast. usage_prot_P56769, encoded by AtCg00630.
- prot_pool -> prot_P56777 in the chloroplast. usage_prot_P56777, encoded by AtCg00680.
- prot_pool -> prot_P56778 in the chloroplast. usage_prot_P56778, encoded by AtCg00280.
- prot_pool -> prot_P56779 in the chloroplast. usage_prot_P56779, encoded by AtCg00580.
- prot_pool -> prot_P56780 in the chloroplast. usage_prot_P56780, encoded by AtCg00710.
- prot_pool -> prot_P56781 in the chloroplast. usage_prot_P56781, encoded by AtCg00550.
- prot_pool -> prot_P56782 in the chloroplast. usage_prot_P56782, encoded by AtCg00070.
- prot_pool -> prot_P56790 in the chloroplast. usage_prot_P56790, encoded by AtCg00300.
- prot_pool -> prot_P60129 in the chloroplast. usage_prot_P60129, encoded by AtCg00560.
- prot_pool -> prot_P61839 in the chloroplast. usage_prot_P61839, encoded by AtCg00690.
- prot_pool -> prot_P62090 in the chloroplast. usage_prot_P62090, encoded by AtCg01060.
- prot_pool -> prot_P62095 in the chloroplast. usage_prot_P62095, encoded by AtCg00570.
- prot_pool -> prot_P62100 in the chloroplast. usage_prot_P62100, encoded by AtCg00080.
- prot_pool -> prot_P62109 in the chloroplast. usage_prot_P62109, encoded by AtCg00220.
- prot_pool -> prot_P62113 in the chloroplast. usage_prot_P62113, encoded by AtCg00700.
- prot_pool -> prot_P83755 in the chloroplast. usage_prot_P83755, encoded by AtCg00020.
- prot_pool -> prot_P93836 in the chloroplast. usage_prot_P93836, encoded by At1g06570.
- prot_pool -> prot_Q7XA78 in the chloroplast. usage_prot_Q7XA78, encoded by At1g03055.
- prot_pool -> prot_Q7XJM2 in the chloroplast. usage_prot_Q7XJM2, encoded by At2g44990.
- prot_pool -> prot_Q8L762 in the chloroplast. usage_prot_Q8L762, encoded by At2g32290.
- prot_pool -> prot_Q8VY26 in the chloroplast. usage_prot_Q8VY26, encoded by At4g32810.
- prot_pool -> prot_Q8VY77 in the chloroplast. usage_prot_Q8VY77, encoded by At1g27695.
- prot_pool -> prot_Q8VYW2 in the chloroplast. usage_prot_Q8VYW2, encoded by At5g18670.
- prot_pool -> prot_Q9M903 in the chloroplast. usage_prot_Q9M903, encoded by At3g06960.
- prot_pool -> prot_Q9SD76 in the chloroplast. usage_prot_Q9SD76, encoded by At3g46970.
- Adenosine 5-triphosphate + 2 D-Alanine -> Adenosine 5-diphosphate + Orthophosphate + H+, proton + D-Alanyl-D-alanine in the chloroplast. D-alanine:D-alanine ligase (ADP-forming), no gene assigned. Evidence and GPR from Uniprot or BRENDA
- Adenosine 5-triphosphate + Sedoheptulose 7-phosphate -> Adenosine 5-diphosphate + H+, proton + Sedoheptulose 1,7-bisphosphate in the chloroplast. ATP:Sedoheptulose 7-phosphate 1-phosphotransferase (EC 2.7.1.11), encoded by ATJea_2G22150.
- Adenosine 5-triphosphate + Sedoheptulose 7-phosphate -> Adenosine 5-diphosphate + H+, proton + Sedoheptulose 1,7-bisphosphate in the chloroplast. ATP:Sedoheptulose 7-phosphate 1-phosphotransferase (EC 2.7.1.11), encoded by ATJea_5G60350.
- Peptidylproline (omega=180) -> Peptidylproline (omega=0) in the chloroplast. Peptidylproline cis-trans-isomerase, encoded by ATJea_3G10540.
- Peptidylproline (omega=0) -> Peptidylproline (omega=180) in the chloroplast. Peptidylproline cis-trans-isomerase (reversible), encoded by ATJea_3G10540.
- Peptidylproline (omega=180) -> Peptidylproline (omega=0) in the chloroplast. Peptidylproline cis-trans-isomerase, encoded by ATJea_3G55500.
- Peptidylproline (omega=0) -> Peptidylproline (omega=180) in the chloroplast. Peptidylproline cis-trans-isomerase (reversible), encoded by ATJea_3G55500.
- Peptidylproline (omega=180) -> Peptidylproline (omega=0) in the chloroplast. Peptidylproline cis-trans-isomerase, encoded by ATJea_3G57050.
- Peptidylproline (omega=0) -> Peptidylproline (omega=180) in the chloroplast. Peptidylproline cis-trans-isomerase (reversible), encoded by ATJea_3G57050.
- Peptidylproline (omega=180) -> Peptidylproline (omega=0) in the chloroplast. Peptidylproline cis-trans-isomerase, encoded by ATJea_4G46580.
- Peptidylproline (omega=0) -> Peptidylproline (omega=180) in the chloroplast. Peptidylproline cis-trans-isomerase (reversible), encoded by ATJea_4G46580.
- Peptidylproline (omega=180) -> Peptidylproline (omega=0) in the chloroplast. Peptidylproline cis-trans-isomerase, encoded by ATJea_5G21040.
- Peptidylproline (omega=0) -> Peptidylproline (omega=180) in the chloroplast. Peptidylproline cis-trans-isomerase (reversible), encoded by ATJea_5G21040.
- Peptidylproline (omega=180) -> Peptidylproline (omega=0) in the chloroplast. Peptidylproline cis-trans-isomerase, encoded by ATJea_5G35580.
- Peptidylproline (omega=0) -> Peptidylproline (omega=180) in the chloroplast. Peptidylproline cis-trans-isomerase (reversible), encoded by ATJea_5G35580.
- Peptidylproline (omega=180) -> Peptidylproline (omega=0) in the chloroplast. Peptidylproline cis-trans-isomerase, encoded by ATJea_5G44990.
- Peptidylproline (omega=0) -> Peptidylproline (omega=180) in the chloroplast. Peptidylproline cis-trans-isomerase (reversible), encoded by ATJea_5G44990.
- D-Ribose 5-phosphate + Aminofructose 6-phosphate -> Sedoheptulose 7-phosphate + Iminoerythrose 4-phosphate in the chloroplast. sedoheptulose-7-phosphate:D-glyceraldehyde-3-phosphate glycolaldehydetransferase;, encoded by ATJea_2G44300.
- Sedoheptulose 7-phosphate + Iminoerythrose 4-phosphate -> D-Ribose 5-phosphate + Aminofructose 6-phosphate in the chloroplast. sedoheptulose-7-phosphate:D-glyceraldehyde-3-phosphate glycolaldehydetransferase; (reversible), encoded by ATJea_2G44300.
- D-Ribose 5-phosphate + Aminofructose 6-phosphate -> Sedoheptulose 7-phosphate + Iminoerythrose 4-phosphate in the chloroplast. sedoheptulose-7-phosphate:D-glyceraldehyde-3-phosphate glycolaldehydetransferase;, encoded by ATJea_3G55870.
- Sedoheptulose 7-phosphate + Iminoerythrose 4-phosphate -> D-Ribose 5-phosphate + Aminofructose 6-phosphate in the chloroplast. sedoheptulose-7-phosphate:D-glyceraldehyde-3-phosphate glycolaldehydetransferase; (reversible), encoded by ATJea_3G55870.